One subsystem of Path2Models BMID000000142790, a genome-scale metabolic model of Enterococcus faecium NRRL B-2354: 16 reactions and 17 genes.
The model assigns no subsystems; reactions are grouped by the KEGG pathway of their KEGG reaction, so a group may be only a fragment of its pathway. Arrows are two-way because the pipeline did not curate directions.

reaction | equation | compartment | EC | gene rule | PMID
D-Ribulose-5-phosphate 3-epimerase | D-xylulose 5-phosphate(2-) <=> D-ribulose 5-phosphate(2-) | intracellular | 5.1.3.1 | M7W_1508 or M7W_2573 | -
3-dehydro-L-gulonate-6-phosphate carboxy-lyase | H(+) + 3-dehydro-L-gulonate 6-phosphate <=> L-xylulose 5-phosphate(2-) + CO(2) | intracellular | 4.1.1.85 | M7W_1499 | -
L-ribulose-5-phosphate 3-epimerase | L-xylulose 5-phosphate(2-) <=> L-ribulose 5-phosphate(2-) | intracellular | 5.-.-.-, 5.1.3.1, 5.1.3.22 | M7W_1500 | -
L-ribulose-5-phosphate 4-epimerase | D-xylulose 5-phosphate(2-) <=> L-ribulose 5-phosphate(2-) | intracellular | 5.1.3.4 | M7W_1501 | -
L-Arabinose aldose-ketose-isomerase | L-arabinopyranose <=> L-Ribulose | intracellular | 5.3.1.4 | M7W_2351 | -
UTP:alpha-D-glucose-1-phosphate uridylyltransferase | H(+) + diphosphate(3-) + UDP-D-glucose(2-) <=> H(+) + UTP (3-) + alpha-D-glucose 1-phosphate(2-) | intracellular | 2.7.7.9 | M7W_991 | -
D-glucuronate aldose-ketose-isomerase | D-glucopyranuronate <=> D-fructuronate | intracellular | 5.3.1.12 | M7W_2506 | -
D-Mannonate:NAD+ 5-oxidoreductase | H(+) + NADH(2-) + D-fructuronate <=> D-mannonate + NAD(+) | intracellular | 1.1.1.57 | M7W_1942 | -
D-mannonate hydro-lyase | H2O + 2-dehydro-3-deoxy-D-gluconate <=> D-mannonate | intracellular | 4.2.1.8 | M7W_1941 or M7W_1992 | -
D-Altronate:NAD+ 3-oxidoreductase | H(+) + NADH(2-) + D-Tagaturonate <=> D-altronate + NAD(+) | intracellular | 1.1.1.57, 1.1.1.58 | M7W_2504 | -
D-altronate hydro-lyase (2-dehydro-3-deoxy-D-gluconate-forming) | H2O + 2-dehydro-3-deoxy-D-gluconate <=> D-altronate | intracellular | 4.2.1.7 | M7W_2505 | -
D-Galacturonate aldose-ketose-isomerase | D-Tagaturonate <=> alpha-D-galacturonate | intracellular | 5.3.1.12 | M7W_2506 | -
Pectin pectylhydrolase | H2O + a pectin <=> methanol + Pectate | intracellular | 3.1.1.11 | M7W_2494 | -
5-Dehydro-4-deoxy-D-glucuronate ketol-isomerase | 5-dehydro-4-deoxy-D-glucuronate <=> 3-deoxy-D-glycero-hexo-2,5-diulosonate | intracellular | 5.3.1.17 | M7W_442 | -
ATP:L-xylulose 1-phosphotransferase | ATP + L-Xylulose <=> ADP + L-Xylulose 1-phosphate | intracellular | 2.7.1.5 | M7W_434 | -
L-xylulose 1-phosphate glycolaldehyde-lyase (glycerone-phosphate-forming) | H(+) + glycolaldehyde + glycerone phosphate <=> L-Xylulose 1-phosphate | intracellular | 4.1.2.19 | M7W_436 | -

Subsystem: Pentose and glucuronate interconversions